One subsystem of Model Exported from COBRA Toolbox (duartetorreserick/Genome-scale_metabolic_reconstruction), a genome-scale metabolic model of an organism or community that the file does not name: 4 reactions and 20 genes.
The model file names no subsystems; reactions are grouped by the subsystem or pathway that their identifiers have in BiGG, VMH, KEGG or MetaCyc, so a group may be only a fragment of its pathway.

1. Phosphoethanolamine phosphohydrolase, EC 3.1.3.75
   H2O + O-phosphoethanolamine → phosphate + ethanolamine  (cytosol)
   Genes: G_PHVUL.010G140900 [PHVUL.010G140900] or G_PHVUL.010G141200 [PHVUL.010G141200] or G_PHVUL.010G140800 [PHVUL.010G140800] or G_PHVUL.010G141050 [PHVUL.010G141050] or G_PHVUL.005G160800 [PHVUL.005G160800] or G_PHVUL.005G160900 [PHVUL.005G160900] or G_PHVUL.002G304600 [PHVUL.002G304600]
   Rhea 16090; KEGG R06870

2. 2.1.1.103-RXN
   S-adenosyl-L-methionine + O-phosphoethanolamine → S-adenosyl-L-homocysteine + H+ + N-methylethanolamine phosphate  (cytosol)
   Genes: G_PHVUL.008G231000 [PHVUL.008G231000] or G_PHVUL.004G150500 [PHVUL.004G150500] or G_PHVUL.007G191900 [PHVUL.007G191900] or G_PHVUL.007G108000 [PHVUL.007G108000] or G_PHVUL.007G274300 [PHVUL.007G274300] or G_PHVUL.001G161900 [PHVUL.001G161900] or G_PHVUL.001G236300 [PHVUL.001G236300] or G_PHVUL.002G330400 [PHVUL.002G330400]
   Rhea 20366; KEGG R02037

3. 2.1.1.71-RXN
   S-adenosyl-L-methionine + a phosphatidyl-N-methylethanolamine → S-adenosyl-L-homocysteine + H+ + a phosphatidyl-N-dimethylethanolamine  (cytosol)
   Genes: G_PHVUL.010G161400 [PHVUL.010G161400] or G_PHVUL.002G083300 [PHVUL.002G083300]
   Rhea 32736; KEGG R03424

4. 2.7.7.15-RXN
   H+ + phosphocholine + CTP → diphosphate + CDP-choline  (cytosol)
   Genes: G_PHVUL.009G242400 [PHVUL.009G242400] or G_PHVUL.008G290600 [PHVUL.008G290600] or G_PHVUL.006G002900 [PHVUL.006G002900]
   Rhea 18998; KEGG R01890

Genes: G_PHVUL.010G140900, G_PHVUL.010G141200, G_PHVUL.010G140800, G_PHVUL.010G141050, G_PHVUL.005G160800, G_PHVUL.005G160900, G_PHVUL.002G304600, G_PHVUL.008G231000, G_PHVUL.004G150500, G_PHVUL.007G191900, G_PHVUL.007G108000, G_PHVUL.007G274300, G_PHVUL.001G161900, G_PHVUL.001G236300, G_PHVUL.002G330400, G_PHVUL.010G161400, G_PHVUL.002G083300, G_PHVUL.009G242400, G_PHVUL.008G290600, G_PHVUL.006G002900

Subsystem: Glycerophospholipid metabolism